AGORA 1.03 Bifidobacterium longum longum BBMN68: Cell wall biosynthesis
Organism: Bifidobacterium longum longum BBMN68
31 reactions and 16 genes.

- Acetyl-CoA + D-Glucosamine 1-phosphate → N-Acetyl-D-glucosamine 1-phosphate + Coenzyme A + proton in the cytosol. glucosamine-1-phosphate N-acetyltransferase (EC 2.3.1.157, 2.3.1.4), encoded by 890402.8.peg.748.
- ATP + Ammonium + Undecaprenyl-diphospho-N-acetylmuramoyl-(N-acetylglucosamine)-L-alanyl-D-glutamyl-L-lysyl-D-alanyl-D-alanine → ADP + proton + hydrogenphosphate + Undecaprenyl-diphospho-N-acetylmuramoyl-(N-acetylglucosamine)-L-alanyl-D-glutaminyl-L-lysyl-D-alanyl-D-alanine in the cytosol. glutamine synthetase (uaaAgld) (EC 6.3.1.2), encoded by 890402.8.peg.194 or 890402.8.peg.855.
- D-Glucosamine 1-phosphate ⇌ D-Glucosamine 6-phosphate in the cytosol. phosphoglucosamine mutase (EC 5.4.2.10), encoded by 890402.8.peg.982.
- dTDP-4-dehydro-6-deoxy-alpha-D-glucose(2-) → dTDP-4-dehydro-6-deoxy-L-mannose(2-) in the cytosol. DTDP-4-Dehydrorhamnose 3, 5-Epimerase (EC 5.1.3.13), encoded by 890402.8.peg.1541.
- Myristoyllipoteichoic acid (n=24), linked, unsubstituted + 24 UDP-N-acetyl-alpha-D-glucosamine(2-) ⇌ 24 proton + Myristoyllipoteichoic acid (n=24), linked, N-acetyl-D-glucosamine + 24 UDP in the cytosol. myristoyl-lipoteichoic acid synthesis (n=24), linked, N-acetylglucosamine substituted, encoded by 890402.8.peg.1811.
- Palmitoyllipoteichoic acid (n=24), linked, unsubstituted + 24 UDP-N-acetyl-alpha-D-glucosamine(2-) ⇌ 24 proton + Palmitoyllipoteichoic acid (n=24), linked, N-acetyl-D-glucosamine + 24 UDP in the cytosol. palmitoyl-lipoteichoic acid synthesis (n=24), linked, N-acetylglucosamine substituted, encoded by 890402.8.peg.1811.
- Stearoyllipoteichoic acid (n=24), linked, unsubstituted + 24 UDP-N-acetyl-alpha-D-glucosamine(2-) ⇌ 24 proton + Stearoyllipoteichoic acid (n=24), linked, N-acetyl-D-glucosamine + 24 UDP in the cytosol. stearoyl-lipoteichoic acid synthesis (n=24), linked, N-acetylglucosamine substituted, encoded by 890402.8.peg.1811.
- Anteisopentadecanoyllipoteichoic acid (n=24), linked, unsubstituted + 24 UDP-N-acetyl-alpha-D-glucosamine(2-) ⇌ Anteisopentadecanoyllipoteichoic acid (n=24), linked, N-acetyl-D-glucosamine + 24 proton + 24 UDP in the cytosol. anteisopentadecanoyl-lipoteichoic acid synthesis (n=24), linked, N-acetylglucosamine substituted, encoded by 890402.8.peg.1811.
- Anteisoheptadecanoyllipoteichoic acid (n=24), linked, unsubstituted + 24 UDP-N-acetyl-alpha-D-glucosamine(2-) ⇌ Anteisoheptadecanoyllipoteichoic acid (n=24), linked, N-acetyl-D-glucosamine + 24 proton + 24 UDP in the cytosol. anteisoheptadecanoyl-lipoteichoic acid synthesis (n=24), linked, N-acetylglucosamine substituted, encoded by 890402.8.peg.1811.
- Isotetradecanoyllipoteichoic acid (n=24), linked, unsubstituted + 24 UDP-N-acetyl-alpha-D-glucosamine(2-) ⇌ 24 proton + Isotetradecanoyllipoteichoic acid (n=24), linked, N-acetyl-D-glucosamine + 24 UDP in the cytosol. isotetradecanoyl-lipoteichoic acid synthesis (n=24), linked, N-acetylglucosamine substituted, encoded by 890402.8.peg.1811.
- Isopentadecanoyllipoteichoic acid (n=24), linked, unsubstituted + 24 UDP-N-acetyl-alpha-D-glucosamine(2-) ⇌ 24 proton + Isopentadecanoyllipoteichoic acid (n=24), linked, N-acetyl-D-glucosamine + 24 UDP in the cytosol. isopentadecanoyl-lipoteichoic acid synthesis (n=24), linked, N-acetylglucosamine substituted, encoded by 890402.8.peg.1811.
- Isohexadecanoyllipoteichoic acid (n=24), linked, unsubstituted + 24 UDP-N-acetyl-alpha-D-glucosamine(2-) ⇌ 24 proton + Isohexadecanoyllipoteichoic acid (n=24), linked, N-acetyl-D-glucosamine + 24 UDP in the cytosol. isohexadecanoyl-lipoteichoic acid synthesis (n=24), linked, N-acetylglucosamine substituted, encoded by 890402.8.peg.1811.
- Isoheptadecanoyllipoteichoic acid (n=24), linked, unsubstituted + 24 UDP-N-acetyl-alpha-D-glucosamine(2-) ⇌ 24 proton + Isoheptadecanoyllipoteichoic acid (n=24), linked, N-acetyl-D-glucosamine + 24 UDP in the cytosol. isoheptadecanoyl-lipoteichoic acid synthesis (n=24), linked, N-acetylglucosamine substituted, encoded by 890402.8.peg.1811.
- Peptidoglycan polymer (n-1 subunits) + Prenol-45n teichoic acid-alanine substituted ⇌ glycerol teichoic acid (n=45), linked, D-ala substituted + Undecaprenyl phosphate in the cytosol. Teichoic acid D-alanine substituted export, encoded by 890402.8.peg.1548.
- UDP-N-acetyl-alpha-D-glucosamine(2-) + Undecaprenyl phosphate → UMP + Undecaprenyl diphospho N-acetyl-glucosamine in the cytosol. UDP-N-acetylglucosamine:undecaprenylphosphate N-acetylglucosamine -1-phosphate transferase, encoded by 890402.8.peg.1811.
- UDP-N-acetylmuramoyl-L-alanyl-gamma-D-glutamyl-L-lysyl-D-alanyl-D-alanine + Undecaprenyl phosphate → Undecaprenyl-diphospho-N-acetylmuramoyl-L-alanyl-gamma-D-glutamyl-L-lysyl-D-alanyl-D-alanine + UMP in the cytosol. phospho-N-acetylmuramoyl-pentapeptide-transferase (gamma-glutamate) (EC 2.7.8.13), encoded by 890402.8.peg.214.
- Undecaprenyl-diphospho-N-acetylmuramoyl-L-alanyl-gamma-D-glutamyl-L-lysyl-D-alanyl-D-alanine + UDP-N-acetyl-alpha-D-glucosamine(2-) → proton + Undecaprenyl-diphospho-N-acetylmuramoyl-(N-acetylglucosamine)-L-alanyl-gamma-D-glutamyl-L-lysyl-D-alanyl-D-alanine + UDP in the cytosol. UDP-N-acetylglucosamine-N-acetylmuramyl-(pentapeptide)pyrophosphoryl-undecaprenol N-acetylglucosamine transferase (EC 2.4.1.227), encoded by 890402.8.peg.217.
- ATP + Ammonium + Undecaprenyl-diphospho-N-acetylmuramoyl-(N-acetylglucosamine)-L-alanyl-gamma-D-glutamyl-L-lysyl-D-alanyl-D-alanine → ADP + proton + hydrogenphosphate + Undecaprenyl-diphospho-N-acetylmuramoyl-(N-acetylglucosamine)-L-alanyl-D-isoglutaminyl-L-lysyl-D-alanyl-D-alanine in the cytosol. glutamine synthetase (uaaGgla) (EC 6.3.1.2, 6.3.5.-), encoded by 890402.8.peg.194 or 890402.8.peg.855.
- Undecaprenyl phosphate + UDP-N-acetylmuramoyl-L-alanyl-D-glutamyl-meso-2,6-diaminopimeloyl-D-alanyl-D-alanine → Undecaprenyl-diphospho-N-acetylmuramoyl-L-alanyl-D-glutamyl-meso-2,6-diaminopimeloyl-D-alanyl-D-alanine + UMP in the cytosol. phospho-N-acetylmuramoyl-pentapeptide-transferase (meso-2,6-diaminopimelate) (EC 2.7.8.13), encoded by 890402.8.peg.214.
- UDP-N-acetyl-alpha-D-glucosamine(2-) + Undecaprenyl-diphospho-N-acetylmuramoyl-L-alanyl-D-glutamyl-meso-2,6-diaminopimeloyl-D-alanyl-D-alanine → proton + Undecaprenyl-diphospho-N-acetylmuramoyl-(N-acetylglucosamine)-L-ala-D-glu-meso-2,6-diaminopimeloyl-D-ala-D-ala + UDP in the cytosol. UDP-N-acetylglucosamine-N-acetylmuramyl-(pentapeptide)pyrophosphoryl-undecaprenol N-acetylglucosamine transferase (EC 2.4.1.227), encoded by 890402.8.peg.217.
- ATP + Ammonium + Undecaprenyl-diphospho-N-acetylmuramoyl-(N-acetylglucosamine)-L-ala-D-glu-meso-2,6-diaminopimeloyl-D-ala-D-ala → ADP + proton + hydrogenphosphate + Undecaprenyl-diphospho-N-acetylmuramoyl-(N-acetylglucosamine)-L-alanyl-D-glutaminyl-meso-2,6-diaminopimeloyl-D-alanyl-D-alanine in the cytosol. glutamine synthetase (uaagmda) (EC 6.3.1.2), encoded by 890402.8.peg.194 or 890402.8.peg.855.
- Peptidoglycan polymer (n-1 subunits) + proton + Undecaprenyl-diphospho-N-acetylmuramoyl-(N-acetylglucosamine)-L-ala-D-glu-meso-2,6-diaminopimeloyl-D-ala-D-ala → Peptidoglycan polymer (n subunits) + carbon dioxide + Undecaprenyl diphosphate in the cytosol. Peptidoglycan subunit synthesis, encoded by 890402.8.peg.1258.
- Water + Undecaprenyl diphosphate → proton + hydrogenphosphate + Undecaprenyl phosphate in the cytosol. undecaprenyl-diphosphatase, encoded by 890402.8.peg.424.
- Peptidoglycan polymer (n-1 subunits) + Prenol-45n teichoic acid-glucose substituted ⇌ glycerol teichoic acid (n=45), linked, glucose substituted + Undecaprenyl phosphate in the cytosol. Teichoic acid glucose substituted export, encoded by 890402.8.peg.1548.
- Peptidoglycan polymer (n-1 subunits) + Prenol-45n teichoic acid ⇌ glycerol teichoic acid (n=45), linked, unsubstituted + Undecaprenyl phosphate in the cytosol. Teichoic acid unsubstituted export, encoded by 890402.8.peg.1548.
- proton + Nicotinamide adenine dinucleotide phosphate - reduced + UDP-N-acetyl-3-O-(1-carboxyvinyl)-D-glucosamine → Nicotinamide adenine dinucleotide phosphate + UDP-N-acetylmuramate in the cytosol. UDP-N-acetylenolpyruvoylglucosamine reductase (EC 1.3.1.98), encoded by 890402.8.peg.1646.
- L-alanine + ATP + UDP-N-acetylmuramate → ADP + proton + hydrogenphosphate + UDP-N-acetylmuramoyl-L-alanine in the cytosol. UDP-N-acetylmuramoyl-L-alanine synthetase (EC 6.3.2.8), encoded by 890402.8.peg.218.
- ATP + D-Glutamate + UDP-N-acetylmuramoyl-L-alanine → ADP + proton + hydrogenphosphate + UDP-N-acetylmuramoyl-L-alanyl-D-glutamate in the cytosol. UDP-N-acetylmuramoyl-L-alanyl-D-glutamate synthetase (EC 6.3.2.9), encoded by 890402.8.peg.215.
- meso-2,6-Diaminoheptanedioate + ATP + UDP-N-acetylmuramoyl-L-alanyl-D-glutamate → ADP + proton + hydrogenphosphate + UDP-N-acetylmuramoyl-L-alanyl-D-gamma-glutamyl-meso-2,6-diaminopimelate in the cytosol. UDP-N-acetylmuramoyl-L-alanyl-D-glutamyl-meso-2,6-diaminopimelate synthetase (EC 6.3.2.13), encoded by 890402.8.peg.212.
- D-Alanyl-D-alanine + ATP + UDP-N-acetylmuramoyl-L-alanyl-D-gamma-glutamyl-meso-2,6-diaminopimelate → ADP + proton + hydrogenphosphate + UDP-N-acetylmuramoyl-L-alanyl-D-glutamyl-meso-2,6-diaminopimeloyl-D-alanyl-D-alanine in the cytosol. UDP-N-acetylmuramoyl-L-alanyl-D-glutamyl-meso-2,6-diaminopimeloyl-D-alanyl-D-alanine synthetase (EC 6.3.2.10), encoded by 890402.8.peg.213.
- Farnesyl diphosphate + 8 Isopentenyl diphosphate → 8 Diphosphate + Undecaprenyl diphosphate in the cytosol. Undecaprenyl diphosphate synthase (EC 2.5.1, 2.5.1.31, 2.5.1.), no gene assigned.